4 hydroxyphenylacetate catabolism in an organism or community that the file does not name
Subsystem of 638 (emmaatlls/git_repository_emma), a genome-scale metabolic model of an organism or community that the file does not name. It holds 5 reactions and 1 gene.
The model file names no subsystems; reactions are grouped by the subsystem or pathway that their identifiers have in BiGG, VMH, KEGG or MetaCyc, so a group may be only a fragment of its pathway.

1. 4 hydroxyphenylacetate 3 monooxygenase nadh (HPA3MO), EC 1.14.14.9
   4-Hydroxyphenylacetate + H+ + NADH + O2 -> 3-4-Dihydroxyphenylacetate + H2O + NAD+  (cytosol)

2. 3 4 dihydroxyphenylacetate 2 3 dioxygenase (DHPDO), EC 1.13.11.15
   3-4-Dihydroxyphenylacetate + O2 -> 2-Hydroxy-5-carboxymethylmuconate-Semialdehyde + H+  (cytosol)

3. 4 carboxy 2 hydroxymuconate 6 semialdehyde dehydrogenase (CMCMSAD), EC 1.1.1.312, 1.2.1.60
   2-Hydroxy-5-carboxymethylmuconate-Semialdehyde + H2O + NAD+ -> 5-Carboxymethyl-2-hydroxymuconate + 2 H+ + NADH  (cytosol)

4. 5 carboxymethyl 2 hydroxymuconate delta isomerase (CMHMI), EC 5.3.3.10
   5-Carboxymethyl-2-hydroxymuconate -> 5-Carboxy-2-oxohept-3-enedioate  (cytosol)

5. 5 carboxy 2 oxohept 3 enedioate decarboxylation (OPTCCL)
   5-Carboxy-2-oxohept-3-enedioate + H+ -> 2-Hydroxyhepta-2-4-dienedioate + CO2  (cytosol)
   Genes: PIEJJB_00869